Reactions with no subsystem in an organism or community that the file does not name
Subsystem of SRR9206441.asm1 (Gibbons-Lab/2021_microbiome_course_data), a genome-scale metabolic model of an organism or community that the file does not name. It holds 44 reactions and 32 genes.

reaction | equation | compartment | EC | gene rule | PMID
Aryl alcohol dehydrogenase | NADH + Phenylacetaldehyde ⇌ NAD+ + Phenylethyl alcohol | cytosol | - | k141_425_6 | -
Phosphoadenylyl selenate reductase  thioredoxin | 3'-Phosphoadenylylselenate + Reduced thioredoxin → 2 H+ + Adenosine 3',5'-bisphosphate + Selenite + Oxidized thioredoxin | cytosol | - | k141_150_5 or k141_2174_5 | -
Phosphomethylpyrimidine synthase | 5-amino-1-(5-phospho-D-ribosyl)imidazole + S-Adenosyl-L-methionine → 4-Amino-2-methyl-5-phosphomethylpyrimidine + Carbon monoxide + 5'-Deoxyadenosine + Formate + H+ + L-Methionine | cytosol | - | k141_769_1 | -
4-amino-5-hydroxymethyl-2-methylpyrimidine 5-phosphotransferase (ATP) | 4-Amino-2-methyl-5-phosphomethylpyrimidine + ATP → 2-Methyl-4-amino-5-hydroxymethylpyrimidine diphosphate + ADP + H+ | cytosol | - | - | -
Biomass reaction | 0.000223 10-Formyltetrahydrofolate + 0.513689 L-Alanine + 0.000223 S-Adenosyl-L-methionine + 0.295792 L-Arginine + 0.241055 L-Asparagine + 0.241055 L-Aspartate + 54.1248 ATP + 0.005205 Calcium + 0.005205 Chloride + 0.000576 CoA + 0.0001 Co2+ + 0.133508 CTP + 0.000709 Copper + 0.09158 L-Cysteine + 0.026166 DATP + 0.027017 DCTP + 0.027017 DGTP + 0.026166 DTTP + 0.000223 FAD + 0.006715 Fe2+ + 0.007808 Iron (Fe3+) + 0.26316 L-Glutamine + 0.26316 L-Glutamate + 0.612638 Glycine + 0.215096 GTP + 48.6015 H2O + 0.094738 L-Histidine + 0.290529 L-Isoleucine + 0.195193 Potassium + 0.450531 L-Leucine + 0.343161 L-Lysine + 0.153686 L-Methionine + 0.008675 Magnesium + 0.000223 5,10-Methylenetetrahydrofolate + 0.000691 Manganese + 0.0001 Menaquinol 8 + 0.001831 NAD+ + 0.000447 NADP+ + 0.185265 L-Phenylalanine + 0.221055 L-Proline + 0.000223 Pyridoxal 5'-phosphate + 0.000223 Riboflavin C17H20N4O6 + 0.215792 L-Serine + 0.004338 Sulfate + 0.000223 5,6,7,8-Tetrahydrofolate + 0.000223 Thiamine diphosphate + 0.253687 L-Threonine + 0.056843 L-Tryptophan + 0.137896 L-Tyrosine + 0.1 Undecaprenyl-diphospho-N-acetylmuramoyl-(N-acetylglucosamine)-L-ala-D-glu-meso-2,6-diaminopimeloyl-D-ala-D-ala + 0.144104 UTP + 0.423162 L-Valine + 0.000341 Zinc → 53.95 ADP + 53.95 H+ + 53.9457 Phosphate + 0.773903 Diphosphate | cytosol | - | - | -
Alcohol dehydrogenase  forward rxn  ethanol   acetaldehyde | Ethanol + Pyrroloquinoline-quinone → Acetaldehyde + Reduced pyrroloquinoline-quinone | periplasm | - | - | -
Anthranilate synthase (NH3) | Chorismate + Ammonia → Anthranilate + H2O + Pyruvate | cytosol | - | k141_98_2 and k141_98_3 | -
Pyruvate acetaldehydetransferase (decarboxylating) | 2 H+ + Pyruvate + Thiamine diphosphate → 2-(alpha-Hydroxyethyl)thiamine diphosphate + CO2 | cytosol | - | k141_1124_3 and k141_2170_1 | -
2-aceto-2-hydroxybutanoate synthase | 2-(alpha-Hydroxyethyl)thiamine diphosphate + 2-Oxobutanoate → (S)-2-Aceto-2-hydroxybutanoate + H+ + Thiamine diphosphate | cytosol | - | k141_1124_3 and k141_2170_1 | -
PDC | 2-(alpha-Hydroxyethyl)thiamine diphosphate ⇌ Acetaldehyde + Thiamine diphosphate | cytosol | - | - | -
Acetolactate synthase | 2-(alpha-Hydroxyethyl)thiamine diphosphate + Pyruvate → (S)-2-Acetolactate + H+ + Thiamine diphosphate | cytosol | - | k141_1124_3 and k141_2170_1 | -
L-alanine dehydrogenase | 2 H+ + NADH + Ammonia + Pyruvate → L-Alanine + H2O + NAD+ | cytosol | - | k141_2461_2 | -
L-aspartate oxidase (deaminating; oxaloacetate) | L-Aspartate + H2O + O2 → Hydrogen peroxide + H+ + Ammonia + Oxaloacetate | cytosol | - | k141_43_2 | -
Catalase  periplasm | 2 Hydrogen peroxide → 2 H2O + O2 | periplasm | - | k141_1763_1 | -
FGFT | N2-Formyl-N1-(5-phospho-D-ribosyl)glycinamide + 2 H+ + 5,6,7,8-Tetrahydrofolate → N1-(5-Phospho-D-ribosyl)glycinamide + H2O + 5,10-Methenyltetrahydrofolate | cytosol | - | k141_1612_1 or k141_2056_9 | -
Flavodoxin reductase (NADPH) | Flavodoxin (oxidized) - obsolete + H+ + NADPH → Flavodoxin (reduced) - obsolete + NADP+ | cytosol | 1.19.1.1 | k141_416_2 | -
Aldose 1 epimerase | D-Galactose ⇌ Alpha D galactose | cytosol | - | k141_1689_2 | -
Galactokinase | Alpha D galactose + ATP → ADP + Alpha-D-Galactose 1-phosphate + H+ | cytosol | - | k141_716_4 | -
Glutamine synthetase | ATP + L-Glutamate + Ammonia → ADP + L-Glutamine + Phosphate | cytosol | - | k141_1499_4 or k141_1902_2 | -
Glutamyl tRNA synthetase | ATP + L-Glutamate + TRNA (Glu) → AMP + L-Glutamyl-tRNA(Glu) + Diphosphate | cytosol | - | k141_2607_7 | -
Glycine oxidoreductase (NADH) | Glyoxylate + 2 H+ + NADH + Ammonia → Glycine + H2O + NAD+ | cytosol | - | k141_2461_2 | -
Histidinol dehydrogenase | L-Histidinol + NAD+ → 2 H+ + L-Histidinal + NADH | cytosol | - | k141_2111_3 | -
Histidinal dehydrogenase | H2O + L-Histidinal + NAD+ → H+ + L-Histidine + NADH | cytosol | - | k141_2111_3 | -
Hydroxymethylbilane synthase | H2O + 4 Porphobilinogen → 4 H+ + Hydroxymethylbilane + 4 Ammonia | cytosol | - | - | -
2C-methyl-D-erythritol 2,4 cyclodiphosphate dehydratase (FRDX) | 2-C-methyl-D-erythritol 2,4-cyclodiphosphate + 2 Reduced ferredoxin + H+ → 2 Oxidized ferredoxin + 1-hydroxy-2-methyl-2-(E)-butenyl 4-diphosphate + H2O | cytosol | - | k141_509_1 | -
NADH peroxidase | Hydrogen peroxide + H+ + NADH → 2 H2O + NAD+ | cytosol | 1.11.1.1 | k141_1289_2 or (k141_8_4 and k141_8_5) | -
NADH oxidase | H+ + NADH + O2 → Hydrogen peroxide + NAD+ | cytosol | 1.6.3.1, 1.6.3.3 | k141_1289_2 or k141_610_1 | -
Naphthoate synthase a | H+ + O-Succinylbenzoyl-CoA → 1,4-Dihydroxy-2-naphthoyl-CoA + H2O | cytosol | - | k141_290_2 | -
Naphthoate synthase b | 1,4-Dihydroxy-2-naphthoyl-CoA + H2O → CoA + 1,4-Dihydroxy-2-naphthoate + H+ | cytosol | - | - | -
Pyrodoxine-5-phosphate synthase a | NAD+ + O-Phospho-4-hydroxy-L-threonine → 2-Amino-3-oxo-4-phosphonooxybutyrate + H+ + NADH | cytosol | - | k141_2229_1 | -
Pyrodoxine-5-phosphate synthase b | 2-Amino-3-oxo-4-phosphonooxybutyrate + H+ → 3-Amino-2-oxopropyl phosphate + CO2 | cytosol | - | - | -
Pyrodoxine-5-phosphate synthase c | 3-Amino-2-oxopropyl phosphate + 1-deoxy-D-xylulose 5-phosphate ⇌ 2 H2O + H+ + Pyridoxine 5'-phosphate + Phosphate | cytosol | - | k141_1078_1 | -
Prenyl transferase | Farnesyl diphosphate + 4 Isopentenyl diphosphate → All-trans-Heptaprenyl diphosphate + 4 Diphosphate | cytosol | - | k141_211_4 | -
Tryptophan synthase | C'-(3-Indolyl)-glycerol 3-phosphate → Glyceraldehyde 3-phosphate + Indole | cytosol | - | k141_289_2 and k141_98_1 | -
Tryptophan synthase | Indole + L-Serine ⇌ H2O + L-Tryptophan | cytosol | - | k141_289_2 and k141_98_1 | -
Aromatic amino acid aminotransferase phenylalanine | Indolepyruvate + L-Phenylalanine ⇌ Phenylpyruvate + L-Tryptophan | cytosol | - | k141_1424_3 | -
Aromatic amino acid aminotransferase phenylalanine | 4-Methyl-2-oxopentanoate + L-Phenylalanine ⇌ L-Leucine + Phenylpyruvate | cytosol | - | k141_1424_3 | -
Aromatic amino acid aminotransferase tryptophan | 4-Methyl-2-oxopentanoate + L-Tryptophan ⇌ Indolepyruvate + L-Leucine | cytosol | - | k141_1424_3 | -
Aromatic amino acid aminotransferase tryptophan | (S)-3-Methyl-2-oxopentanoate + L-Tryptophan ⇌ L-Isoleucine + Indolepyruvate | cytosol | - | k141_1424_3 | -
Aromatic amino acid aminotransferase phenylalanine | (S)-3-Methyl-2-oxopentanoate + L-Phenylalanine ⇌ L-Isoleucine + Phenylpyruvate | cytosol | - | k141_1424_3 | -
Aromatic amino acid aminotransferase tyrosine | (S)-3-Methyl-2-oxopentanoate + L-Tyrosine ⇌ 3-(4-Hydroxyphenyl)pyruvate + L-Isoleucine | cytosol | - | k141_1424_3 | -
Aromatic amino acid aminotransferase tyrosine | 4-Methyl-2-oxopentanoate + L-Tyrosine ⇌ 3-(4-Hydroxyphenyl)pyruvate + L-Leucine | cytosol | - | k141_1424_3 | -
Aromatic amino acid aminotransferase tyrosine | Phenylpyruvate + L-Tyrosine ⇌ 3-(4-Hydroxyphenyl)pyruvate + L-Phenylalanine | cytosol | - | k141_1424_3 | -
Aromatic amino acid aminotransferase tyrosine | Indolepyruvate + L-Tyrosine ⇌ 3-(4-Hydroxyphenyl)pyruvate + L-Tryptophan | cytosol | - | k141_1424_3 | -